tRNA charging in Escherichia coli str. K-12 substr. MG1655
Subsystem of m9-EX_gal_e10.0-EX_thm_e20.0Context_Model (extrevaro/e-merlin), a genome-scale metabolic model of Escherichia coli str. K-12 substr. MG1655. It holds 3 reactions and 4 genes.
The model file names no subsystems; reactions are grouped by the subsystem or pathway that their identifiers have in BiGG, VMH, KEGG or MetaCyc, so a group may be only a fragment of its pathway.

1. Glycyl-tRNA synthetase, EC 6.1.1.14
   ATP C10H12N5O13P3 + Glycine + TRNA(Gly) -> AMP C10H12N5O7P + Glycyl-tRNA(Gly) + Diphosphate  (cytosol)
   Genes: glyS [b3559] and glyQ [b3560]

2. Selenocysteine synthase, EC 2.9.1.1
   Selenophosphate + L-Seryl-tRNA(Sec) -> H+ + Phosphate + L-Selenocysteinyl-tRNA(Sec)  (cytosol)
   Genes: selA [b3591]

3. Tyrosyl-tRNA synthetase, EC 6.1.1.1
   ATP C10H12N5O13P3 + TRNA(Tyr) + L-Tyrosine -> AMP C10H12N5O7P + Diphosphate + L-Tyrosyl-tRNA(Tyr)  (cytosol)
   Genes: tyrS [b1637]